urea cycle in Phenylobacterium zucineum
Subsystem of Phenylobacterium-zucineum (paromita98/RECONSTRUCTION-OF-GENOME-SCALE-METABOLIC-MODEL), a genome-scale metabolic model of Phenylobacterium zucineum. It holds 5 reactions and 3 genes.

- CO2 + H2O + NH3 + 2 ATP → 3 H+ + 2 ADP + Phosphate + Carbamoylphosphate in the cytosol. Carbon-dioxide:ammonia ligase (ADP-forming,carbamate-phosphorylating) (EC 6.3.4.16, 2.7.2.5), encoded by NC_011144_1_2974648_2977842. KEGG R00149; MetaNetX MNXR96884.
- Carbamoylphosphate + Ornithine → H+ + Phosphate + Citrulline in the cytosol. Carbamoyl-phosphate:L-ornithine carbamoyltransferase (EC 2.1.3.3), no gene assigned. KEGG R01398; MetaNetX MNXR102137.
- ATP + Citrulline + L-Aspartate → 2 H+ + AMP + PPi + L-Argininosuccinate in the cytosol. L-Citrulline:L-aspartate ligase (AMP-forming) (EC 6.3.4.5), encoded by NC_011144_1_39864_38653. MetaNetX MNXR95949.
- L-Argininosuccinate ⇌ Fumarate + L-Arginine in the cytosol. 2-(Nomega-L-arginino)succinate arginine-lyase (fumarate-forming) (EC 4.3.2.1), encoded by NC_011144_1_685550_684162. MetaNetX MNXR95948.
- H2O + L-Arginine → Ornithine + Urea in the cytosol. L-Arginine amidinohydrolase (EC 3.5.3.1), no gene assigned. KEGG R00551; MetaNetX MNXR95945.